Pathway: Carbapenem biosynthesis - Azoarcus sp. KH32C
KEGG pathway aza00332
Organism: Azoarcus sp. KH32C (Prokaryotes > Bacteria > Betaproteobacteria > Azoarcus)
The steps and any description are KEGG's general ones. This genome's genes are matched to them by orthology.
Class: Metabolism > Biosynthesis of other secondary metabolites

Carbapenems are broad-spectrum beta-lactam antibiotics, which are often considered as the antibiotics of last resort. A naturally occurring carbapenem, thienamycin, was first discovered in Streptomyces cattleya. This diagram shows how a simple carbapenem, carbapenem-3-carboxylate, is synthesized from malonyl-CoA and pyrroline-5-carboxylate. For structurally complex carbapenems, such as thienamycin, olivanic acid, epi-thienamycin and carbapenems of the OA-6129 group, uncertainty remains about the mechanism and timing for the inversion of the C-5 carbapenam bridgehead, the desaturation of the C-2/C-3 bond and the attachment of the C-2 and C-6 side chains.

Reactions
* L-Glutamate => L-Glutamyl 5-phosphate. ATP + L-Glutamate <=> ADP + L-Glutamyl 5-phosphate (R00239, EC 2.7.2.11). Catalysed by glutamate 5-kinase: proB (AZKH_1106).
* L-Glutamyl 5-phosphate => L-Glutamate 5-semialdehyde. L-Glutamate 5-semialdehyde + Orthophosphate + NADP+ <=> L-Glutamyl 5-phosphate + NADPH + H+ (R03313, EC 1.2.1.41). Catalysed by glutamate-5-semialdehyde dehydrogenase: proA (AZKH_1271).
